Pyruvate Alanine Serine Interconversions in Brucella melitensis
Subsystem of Brucella_melitensis_16M_SEED_model (yw595/SEED), a genome-scale metabolic model of Brucella melitensis. It holds 4 reactions and 5 genes.

1. L-Alanine:3-oxopropanoate aminotransferase (rxn00656), EC 2.6.1.18
   L-Alanine + 3-Oxopropanoate <-> Pyruvate + beta-Alanine  (cytosol)
   Genes: (peg.2189 and peg.2190) or (peg.2431)

2. D-Alanine:2-oxoglutarate aminotransferase (rxn00849), EC 2.6.1.21
   2-Oxoglutarate + D-Alanine <-> Pyruvate + D-Glutamate  (cytosol)
   Genes: peg.2423

3. L-Alanine:3-oxopropanoate aminotransferase (rxn02925), EC 2.6.1.18
   L-Alanine + 3-Oxo-2-methylpropanoate <-> Pyruvate + L-3-Amino-isobutyrate  (cytosol)
   Genes: (peg.2189 and peg.2190) or (peg.2431)

4. L-serine ammonia-lyase (rxn00165), EC 4.3.1.15
   L-Serine -> NH3 + Pyruvate  (cytosol)
   Genes: peg.810

Genes: peg.2189, peg.2190, peg.2431, peg.810, peg.2423